bg11-EX_photon_e:478.046-treatment_10h_45Context_Model (extrevaro/e-merlin): Purine and Pyrimidine Biosynthesis
Organism: an organism or community that the file does not name
18 reactions and 19 genes.
The model file names no subsystems; reactions are grouped by the subsystem or pathway that their identifiers have in BiGG, VMH, KEGG or MetaCyc, so a group may be only a fragment of its pathway.

1. Aspartate carbamoyltransferase, EC 2.1.3.2
   L-Aspartate + Carbamoyl phosphate -> H+ + Phosphate + N-Carbamoyl-L-aspartate  (cytosol)
   Genes: SGL_RS10555

2. Dihydroorotase, EC 3.5.2.3
   H2O + (S)-Dihydroorotate <-> H+ + N-Carbamoyl-L-aspartate  (cytosol)
   Genes: SGL_RS03805 or SGL_RS12080

3. Adenylosuccinate synthase, EC 6.3.4.4
   L-Aspartate + IMP C10H11N4O8P + GTP C10H12N5O14P3 -> 2 H+ + N6-(1,2-Dicarboxyethyl)-AMP + GDP C10H12N5O11P2 + Phosphate  (cytosol)
   Genes: SGL_RS05700

4. Adenylsuccinate lyase, EC 4.3.2.2
   N6-(1,2-Dicarboxyethyl)-AMP <-> Fumarate + AMP C10H12N5O7P  (cytosol)
   Genes: SGL_RS11780

5. Adenylosuccinate lyase, EC 4.3.2.2
   (S)-2-[5-Amino-1-(5-phospho-D-ribosyl)imidazole-4-carboxamido]succinate <-> 5-Amino-1-(5-Phospho-D-ribosyl)imidazole-4-carboxamide + Fumarate  (cytosol)
   Genes: SGL_RS11780

6. Phosphoribosylaminoimidazolecarboxamide formyltransferase, EC 2.1.2.3
   5-Amino-1-(5-Phospho-D-ribosyl)imidazole-4-carboxamide + 10-Formyltetrahydrofolate <-> 5-Formamido-1-(5-phospho-D-ribosyl)imidazole-4-carboxamide + 5,6,7,8-Tetrahydrofolate  (cytosol)
   Genes: SGL_RS18300

7. IMP cyclohydrolase, EC 2.1.2.3, 3.5.4.10
   H2O + IMP C10H11N4O8P <-> 5-Formamido-1-(5-phospho-D-ribosyl)imidazole-4-carboxamide  (cytosol)
   Genes: SGL_RS18300

8. Phosphoribosylglycinamide formyltransferase, EC 2.1.2.2
   10-Formyltetrahydrofolate + N1-(5-Phospho-D-ribosyl)glycinamide <-> H+ + 5,6,7,8-Tetrahydrofolate + N2-Formyl-N1-(5-phospho-D-ribosyl)glycinamide  (cytosol)
   Genes: SGL_RS14055

9. Phosphoribosylformylglycinamidine synthase, EC 6.3.5.3
   H2O + ATP C10H12N5O13P3 + L-Glutamine + N2-Formyl-N1-(5-phospho-D-ribosyl)glycinamide -> ADP C10H12N5O10P2 + H+ + Phosphate + L-Glutamate + 2-(Formamido)-N1-(5-phospho-D-ribosyl)acetamidine  (cytosol)
   Genes: SGL_RS02220 and SGL_RS15525 and SGL_RS15530

10. Phosphoribosylaminoimidazole synthase, EC 6.3.3.1
   ATP C10H12N5O13P3 + 2-(Formamido)-N1-(5-phospho-D-ribosyl)acetamidine -> ADP C10H12N5O10P2 + 2 H+ + Phosphate + 5-amino-1-(5-phospho-D-ribosyl)imidazole  (cytosol)
   Genes: SGL_RS15145

11. IMP dehydrogenase, EC 1.1.1.205
   H2O + IMP C10H11N4O8P + NAD+ -> H+ + NADH + Xanthosine 5'-phosphate  (cytosol)
   Genes: SGL_RS08785

12. GMP synthase, EC 6.3.5.2
   ATP C10H12N5O13P3 + Ammonium + Xanthosine 5'-phosphate -> GMP C10H12N5O8P + 2 H+ + Diphosphate + AMP C10H12N5O7P  (cytosol)
   Genes: SGL_RS13520

13. Dihydoorotic acid dehydrogenase  irreversible, EC 1.3.99.11
   O2 + (S)-Dihydroorotate <-> Orotate C5H3N2O4 + Hydrogen peroxide  (cytosol)
   Genes: SGL_RS17005

14. Orotate phosphoribosyltransferase, EC 2.4.2.10
   Diphosphate + Orotidine 5'-phosphate <-> 5-Phospho-alpha-D-ribose 1-diphosphate + Orotate C5H3N2O4  (cytosol)
   Genes: SGL_RS12840

15. Glutamine phosphoribosyldiphosphate amidotransferase, EC 2.4.2.14
   H2O + 5-Phospho-alpha-D-ribose 1-diphosphate + L-Glutamine -> Diphosphate + L-Glutamate + 5-Phospho-beta-D-ribosylamine  (cytosol)
   Genes: SGL_RS13120

16. Phosphoribosylglycinamide synthase, EC 6.3.4.13
   ATP C10H12N5O13P3 + Glycine + 5-Phospho-beta-D-ribosylamine -> ADP C10H12N5O10P2 + H+ + Phosphate + N1-(5-Phospho-D-ribosyl)glycinamide  (cytosol)
   Genes: SGL_RS10950

17. Orotidine-5'-phosphate decarboxylase, EC 4.1.1.23
   H+ + Orotidine 5'-phosphate -> CO2 + UMP C9H11N2O9P  (cytosol)
   Genes: SGL_RS08270

18. Phosphoribosylaminoimidazolesuccinocarboxamide synthase, EC 6.3.2.6
   ATP C10H12N5O13P3 + L-Aspartate + 5-amino-1-(5-phospho-D-ribosyl)imidazole-4-carboxylate <-> ADP C10H12N5O10P2 + H+ + (S)-2-[5-Amino-1-(5-phospho-D-ribosyl)imidazole-4-carboxamido]succinate + Phosphate  (cytosol)
   Genes: SGL_RS06690